One subsystem of Metapenta model (FLAGlab/MetaPeNTACore), a genome-scale metabolic model of an organism or community that the file does not name: 17 reactions.
The model file names no subsystems; reactions are grouped by the subsystem or pathway that their identifiers have in BiGG, VMH, KEGG or MetaCyc, so a group may be only a fragment of its pathway.

reaction | equation | compartment | EC | gene rule | PMID
L-arogenate hydro-lyase (decarboxylating; L-phenylalanine-forming) | L-Arogenate; ⇌ L-Phenylalanine; + H2O; + CO2; | several | - | - | -
L-serine hydro-lyase (adding indole; L-tryptophan-forming) | L-Serine; + Indole; ⇌ L-Tryptophan; + H2O; | several | - | - | -
chorismate pyruvate-lyase (amino-accepting; anthranilate-forming) | Chorismate; + Ammonia; ⇌ Anthranilate; + Pyruvate; + H2O; | several | - | - | -
prephenate hydro-lyase (decarboxylating; phenylpyruvate-forming) | Prephenate; ⇌ Phenylpyruvate; + H2O; + CO2; | several | - | - | -
phosphoenolpyruvate:D-erythrose-4-phosphate C-(1-carboxyvinyl)transferase (phosphate hydrolysing, 2-carboxy-2-oxoethyl-forming) | Phosphoenolpyruvate; + D-Erythrose 4-phosphate + H2O; ⇌ 2-Dehydro-3-deoxy-D-arabino-heptonate 7-phosphate; + Orthophosphate; | several | - | - | -
5-O-(1-carboxyvinyl)-3-phosphoshikimate phosphate-lyase (chorismate-forming) | 5-O-(1-Carboxyvinyl)-3-phosphoshikimate; ⇌ Chorismate; + Orthophosphate; | several | - | - | -
chorismate pyruvate-lyase (amino-accepting) | Chorismate; + L-Glutamine; ⇌ Anthranilate; + Pyruvate; + L-Glutamate; | several | - | - | -
N-(5-phospho-D-ribosyl)anthranilate:pyrophosphate phosphoribosyl-transferase | N-(5-Phospho-D-ribosyl)anthranilate; + Diphosphate; ⇌ Anthranilate; + 5-Phospho-alpha-D-ribose 1-diphosphate; | several | - | - | -
chorismate pyruvatemutase | Chorismate; ⇌ Prephenate; | several | - | - | -
3-dehydroquinate hydro-lyase | 3-Dehydroquinate; ⇌ 3-Dehydroshikimate + H2O; | several | - | - | -
1-(2-carboxyphenylamino)-1-deoxy-D-ribulose-5-phosphate carboxy-lyase(cyclizing) | 1-(2-Carboxyphenylamino)-1-deoxy-D-ribulose 5-phosphate ⇌ Indoleglycerol phosphate; + CO2; + H2O; | several | - | - | -
2-amino-3,7-dideoxy-D-threo-hept-6-ulosonate:NAD+ oxidoreductase (deaminating) | 2-Amino-3,7-dideoxy-D-threo-hept-6-ulosonic acid + H2O; + NAD+; ⇌ 3-Dehydroquinate; + Ammonia; + NADH; + H+; | several | - | - | -
L-arogenate:NADP+ oxidoreductase | L-Arogenate; + NADP+; ⇌ L-Tyrosine; + CO2; + NADPH; + H+; | several | - | - | -
shikimate:NADP+ 3-oxidoreductase | Shikimate; + NADP+; ⇌ 3-Dehydroshikimate + NADPH; + H+; | several | - | - | -
(1S,2R)-1-C-(indol-3-yl)glycerol 3-phosphate D-glyceraldehyde-3-phosphate-lyase | Indoleglycerol phosphate; ⇌ Indole; + D-Glyceraldehyde 3-phosphate; | several | - | - | -
ATP:shikimate 3-phosphotransferase | ATP; + Shikimate; ⇌ ADP; + Shikimate 3-phosphate; | several | - | - | -
N-(5-phospho-beta-D-ribosyl)anthranilate ketol-isomerase | N-(5-Phospho-D-ribosyl)anthranilate; ⇌ 1-(2-Carboxyphenylamino)-1-deoxy-D-ribulose 5-phosphate | several | - | - | -

Subsystem: Phenylalanine, tyrosine and tryptophan biosynthesis